One subsystem of TBepi2057_SEED_model (joshamilton/Hamilton_acI_2017), a genome-scale metabolic model of an organism or community that the file does not name: 11 reactions and 12 genes.
The model file names no subsystems; reactions are grouped by the subsystem or pathway that their identifiers have in BiGG, VMH, KEGG or MetaCyc, so a group may be only a fragment of its pathway.

reaction | equation | compartment | EC | gene rule | PMID
L-Histidinol-phosphate phosphohydrolase | H2O + L-histidinol-phosphate => L-Histidinol + H+ + Phosphate | cytosol_0 | 3.1.3.15 | TBepi2057_CDS_1491 | -
L-Histidinol:NAD+ oxidoreductase | L-Histidinol + NAD <=> L-Histidinal + H+ + NADH | cytosol_0 | 1.1.1.23 | TBepi2057_CDS_1209 | -
L-Histidinal:NAD+ oxidoreductase | L-Histidinal + H2O + NAD => 2 H+ + L-Histidine + NADH | cytosol_0 | 1.1.1.23 | TBepi2057_CDS_1209 | -
Imidazole acetaldehyde:NAD+ oxidoreductase | Imidazole acetaldehyde + H2O + NAD => 2 H+ + NADH + 4-Imidazoleacetate | cytosol_0 | 1.2.1.3 | TBepi2057_CDS_1238 | -
5-Amino-2-oxopentanoate:2-oxoglutarate aminotransferase | L-histidinol-phosphate + 2-Oxoglutarate <=> imidazole acetol-phosphate + L-Glutamate | cytosol_0 | 2.6.1.9 | TBepi2057_CDS_1210 and unknown gene | -
1-(5-Phospho-D-ribosyl)-ATP:pyrophosphate phosphoribosyl-transferase | ATP + PRPP => PPi + Phosphoribosyl-ATP | cytosol_0 | 2.4.2.17 | TBepi2057_CDS_1884 or TBepi2057_CDS_1096 | -
Phosphoribosyl-ATP pyrophosphohydrolase | H2O + Phosphoribosyl-ATP => Phosphoribosyl-AMP + PPi | cytosol_0 | 3.6.1.31 | TBepi2057_CDS_1885 and TBepi2057_CDS_1215 | -
1-(5-phospho-D-ribosyl)-AMP 1,6-hydrolase | H2O + Phosphoribosyl-AMP <=> phosphoribosylformiminoaicar-phosphate | cytosol_0 | 3.5.4.19 | TBepi2057_CDS_1885 and TBepi2057_CDS_1215 | -
N-(5'-Phospho-D-ribosylformimino)-5-amino-1- | phosphoribosylformiminoaicar-phosphate <=> phosphoribulosylformimino-AICAR-phosphate | cytosol_0 | 5.3.1.16 | TBepi2057_CDS_1213 | -
Imidazole-glycerol-3-phosphate synthase | phosphoribulosylformimino-AICAR-phosphate + L-Glutamine => H+ + AICAR + L-Glutamate + D-erythro-imidazol-glycerol-phosphate | cytosol_0 | 2.4.2.-, 4.1.3.-, 4.3.2.10 | TBepi2057_CDS_1214 and TBepi2057_CDS_1212 | -
D-erythro-1-(Imidazol-4-yl)glycerol 3-phosphate hydro-lyase | D-erythro-imidazol-glycerol-phosphate => imidazole acetol-phosphate + H2O | cytosol_0 | 4.2.1.19 | TBepi2057_CDS_1211 | -

Subsystem: Histidine metabolism